AGORA2 Enterococcus faecium EnGen0375: Glycine, serine, alanine, and threonine metabolism
Organism: Enterococcus faecium EnGen0375
10 reactions and 19 genes.

- L-Aspartate 4-semialdehyde + NADP+ + phosphate <=> 4-Phospho-L-aspartate + H+ + NADPH in the cytosol. aspartate-semialdehyde dehydrogenase (EC 1.2.1.11), encoded by 1138937.4.2475_2.peg.
- L-aspartate + ATP <=> 4-Phospho-L-aspartate + ADP in the cytosol. aspartate kinase (EC 2.7.2.4), encoded by 1138937.4.2476.peg.
- Choline + NAD+ => betaine aldehyde + H+ + NADH in the cytosol. choline dehydrogenase (EC 1.1.1.-, 1.1.1.1), encoded by E6A31_RS07065 or I575_RS06355 or WP_002287572.1 or E6A31_RS00955 or WP_002303106.1 or E6A31_RS02965 or E6A31_RS13330 or I575_RS13670.
- Hydrogen sulfide + L-serine => L-cysteine + H2O in the cytosol. L-Serine hydro-lyase (adding homocysteine), encoded by I575_RS15700.
- S-Aminomethyldihydrolipoylprotein + 5,6,7,8-Tetrahydrofolate => Dihydrolipolprotein + 5,10-Methylenetetrahydrofolate + Ammonium in the cytosol. glycine cleavage complex (EC 2.1.2.10), encoded by (I575_RS16155 and unknown gene) or (WP_002288010.1 or I575_RS11955).
- Dihydrolipolprotein + NAD+ => H+ + Lipoylprotein + NADH in the cytosol. glycine-cleavage complex (EC 1.8.1.4), encoded by (I575_RS16155 and unknown genes and I575_RS16155 and unknown gene).
- L-serine + 5,6,7,8-Tetrahydrofolate <=> Glycine + H2O + 5,10-Methylenetetrahydrofolate in the cytosol. Glycine Hydroxymethyltransferase, Reversible (EC 2.1.2.1), encoded by 1138937.4.2038.peg.
- Acetyl-CoA + Glycine <=> L-2-amino-3-oxobutanoic acid + CoA in the cytosol. glycine C-acetyltransferase (EC 2.3.1.29), encoded by 1138937.4.1567_4.peg.
- 3-Phospho-D-glycerate + NAD+ <=> 3-phosphonatooxypyruvate(3-) + H+ + NADH in the cytosol. 3-Phospho-D-glycerateNAD+ 2-oxidoreductase (EC 1.1.1.95), encoded by 1138937.4.2077.peg or 1138937.4.2905.peg.
- NAD+ + L-threonine => L-2-amino-3-oxobutanoic acid + H+ + NADH in the cytosol. L-threonine dehydrogenase (EC 1.1.1.103), encoded by 1138937.4.1566.peg.